A KEGG organism pathway
Organism: Gordonia sp. X0973 (Prokaryotes > Bacteria > Actinomycetota > Gordonia)
Genes are placed on KEGG's reference pathway by orthology. The organism may not use every step.
Only part of this genome's gene assignments is listed here. (part 3 of 3)

## Further reactions
- GTP <=> (8S)-3',8-Cyclo-7,8-dihydroguanosine 5'-triphosphate. GTP + S-Adenosyl-L-methionine + Reduced acceptor <=> (8S)-3',8-Cyclo-7,8-dihydroguanosine 5'-triphosphate + 5'-Deoxyadenosine + L-Methionine + Acceptor (R09394, EC 4.1.99.22). Catalysed by GTP 3',8-cyclase: moaA (HUN08_06710).
- Precursor Z <=> Molybdopterin. Precursor Z + 2 Thiocarboxy-[sulfur-carrier protein] <=> Molybdopterin + 2 Sulfur-carrier protein (R09395, EC 2.8.1.12). Catalysed by molybdopterin synthase catalytic subunit: HUN08_06680.
- L-Serine <=> Pyruvate. L-Serine <=> Pyruvate + Ammonia (R00220, EC 4.3.1.19). Catalysed by threonine dehydratase: ilvA.
- 3-Aminopropanal <=> beta-Alanine. 3-Aminopropanal + NAD+ + H2O <=> beta-Alanine + NADH + H+ (R00904, EC 1.2.1.3). Catalysed by aldehyde dehydrogenase (NAD+): HUN08_14590.
- 8-Amino-7-(carboxyamino)nonanoate <=> Dethiobiotin. 8-Amino-7-(carboxyamino)nonanoate + ATP <=> Dethiobiotin + ADP + Orthophosphate (R12934, EC 6.3.3.3). Catalysed by dethiobiotin synthetase: bioD.
- Glycolipid 4 <=> Glycolipid 5. UDP-alpha-D-galactofuranose + Glycolipid 4 <=> UDP + Glycolipid 5 (R12080, EC 2.4.1.288). Catalysed by galactofuranosylgalactofuranosylrhamnosyl-N-acetylglucosaminyl-diphospho-decaprenol beta-1,5/1,6-galactofuranosyltransferase: HUN08_00595.
- UDP <=> UTP. ATP + UDP <=> ADP + UTP (R00156, EC 2.7.4.6). Catalysed by nucleoside-diphosphate kinase: ndk.
- CTP <=> CDP. ATP + CDP <=> ADP + CTP (R00570, EC 2.7.4.6). Catalysed by nucleoside-diphosphate kinase: ndk.
- N4-Acetylaminobutanal <=> 4-Acetamidobutanoate. N4-Acetylaminobutanal + NAD+ + H2O <=> 4-Acetamidobutanoate + NADH + H+ (R05050, EC 1.2.1.3). Catalysed by aldehyde dehydrogenase (NAD+): HUN08_14590.
- L-Glutamate <=> L-Glutamyl 5-phosphate. ATP + L-Glutamate <=> ADP + L-Glutamyl 5-phosphate (R00239, EC 2.7.2.11). Catalysed by glutamate 5-kinase: HUN08_07240.
- (R)-2-Methylmalate <=> 2-Methylmaleate. (R)-2-Methylmalate <=> 2-Methylmaleate + H2O (R03896, EC 4.2.1.35). Catalysed by 3-isopropylmalate/(R)-2-methylmalate dehydratase large subunit: leuC; 3-isopropylmalate/(R)-2-methylmalate dehydratase small subunit: leuD.
- 2-Methylmaleate <=> D-erythro-3-Methylmalate. 2-Methylmaleate + H2O <=> D-erythro-3-Methylmalate (R03898, EC 4.2.1.35). Catalysed by 3-isopropylmalate/(R)-2-methylmalate dehydratase large subunit: leuC; 3-isopropylmalate/(R)-2-methylmalate dehydratase small subunit: leuD.
- 1,2-Diacyl-sn-glycerol <=> Triacylglycerol. Triacylglycerol + CoA <=> 1,2-Diacyl-sn-glycerol + Acyl-CoA (R02251, EC 2.3.1.20). Catalysed by diacylglycerol O-acyltransferase / trehalose O-mycolyltransferase / mycolyltransferase Ag85: HUN08_00615.
- 2,5-Dioxopentanoate <=> 2-Oxoglutarate. 2,5-Dioxopentanoate + NADP+ + H2O <=> 2-Oxoglutarate + NADPH + H+ (R00264, EC 1.2.1.3). Catalysed by aldehyde dehydrogenase (NAD+): HUN08_14590.
- 4-Amino-5-hydroxymethyl-2-methylpyrimidine <=> 4-Amino-2-methyl-5-(phosphooxymethyl)pyrimidine. ATP + 4-Amino-5-hydroxymethyl-2-methylpyrimidine <=> ADP + 4-Amino-2-methyl-5-(phosphooxymethyl)pyrimidine (R03471, EC 2.7.1.49). Catalysed by hydroxymethylpyrimidine/phosphomethylpyrimidine kinase: thiD.
- O-Phospho-L-serine <=> L-Serine. O-Phospho-L-serine + H2O <=> L-Serine + Orthophosphate (R00582, EC 3.1.3.3). Catalysed by phosphoserine phosphatase: serB (HUN08_12005).
- Prephenate <=> Phenylpyruvate. Prephenate <=> Phenylpyruvate + H2O + CO2 (R01373, EC 4.2.1.51). Catalysed by prephenate dehydratase: pheA (HUN08_00480).
- Phenylpyruvate <=> L-Phenylalanine. L-Phenylalanine + 2-Oxoglutarate <=> Phenylpyruvate + L-Glutamate (R00694, EC 2.6.1.9). Catalysed by histidinol-phosphate aminotransferase: hisC, HUN08_10940.
- L-Arogenate <=> L-Phenylalanine. L-Arogenate <=> L-Phenylalanine + H2O + CO2 (R00691, EC 4.2.1.51). Catalysed by prephenate dehydratase: pheA.
- Sphingosine 1-phosphate <=> Ethanolamine phosphate. Sphingosine 1-phosphate <=> Ethanolamine phosphate + Hexadecenal (R06516, EC 4.1.2.27). Catalysed by sphinganine-1-phosphate aldolase: HUN08_16585.
- Ubiquinone + NADH + H+ => Ubiquinol + NAD+. Ubiquinone + NADH + H+ + 4 H+ <=> Ubiquinol + NAD+ + 4 H+ (R11945, EC 7.1.1.2). Catalysed by NADH-quinone oxidoreductase subunit F: nuoF (HUN08_01215); NADH-quinone oxidoreductase subunit H: nuoH (HUN08_01205); NADH-quinone oxidoreductase subunit I: nuoI (HUN08_01200); NADH-quinone oxidoreductase subunit K: nuoK (HUN08_01190); NADH-quinone oxidoreductase subunit L: nuoL (HUN08_01185); NADH-quinone oxidoreductase subunit N: nuoN (HUN08_01175).
- D-Ribose 5-phosphate + D-Glyceraldehyde 3-phosphate + L-Glutamine <=> Pyridoxal phosphate. D-Ribose 5-phosphate + D-Glyceraldehyde 3-phosphate + L-Glutamine <=> Pyridoxal phosphate + L-Glutamate + 3 H2O + Orthophosphate (R10089, EC 4.3.3.6). Catalysed by pyridoxal 5'-phosphate synthase pdxS subunit: pdxS (HUN08_08645); pyridoxal 5'-phosphate synthase pdxT subunit: pdxT (HUN08_08670).
- 2-Oxoadipate <=> Glutaryl-CoA. 2-Oxoadipate + CoA + NAD+ <=> Glutaryl-CoA + CO2 + NADH + H+ (R01933, EC 1.2.1.-). Catalysed by dihydrolipoyl dehydrogenase: lpdA.
- Acetoacetyl-CoA <=> Acetoacetate. ATP + Acetoacetate + CoA <=> AMP + Diphosphate + Acetoacetyl-CoA (R01357, EC 6.2.1.16). Catalysed by acetoacetyl-CoA synthetase: HUN08_15920.
- 3-Oxopropanoate <=> beta-Alanine. beta-Alanine + 2-Oxoglutarate <=> 3-Oxopropanoate + L-Glutamate (R00908, EC 2.6.1.19). Catalysed by 4-aminobutyrate aminotransferase / (S)-3-amino-2-methylpropionate transaminase / 5-aminovalerate transaminase: gabT.
- Propanoyl-CoA <=> Propanoyl phosphate. Propanoyl-CoA + Orthophosphate <=> Propanoyl phosphate + CoA (R00921, EC 2.3.1.8). Catalysed by phosphate acetyltransferase: pta.
- L-Glutamate <=> L-Glutamine. L-Glutamine + H2O <=> L-Glutamate + Ammonia (R00256, EC 3.5.1.2, 6.3.5.5). Catalysed by glutaminase: glsA (HUN08_12955); carbamoyl-phosphate synthase large subunit: carB; carbamoyl-phosphate synthase small subunit: carA; phosphoribosylformylglycinamidine synthase subunit PurQ / glutaminase: purQ.
- 2-Oxoglutarate <=> L-Glutamate. 2 L-Glutamate + NADP+ <=> L-Glutamine + 2-Oxoglutarate + NADPH + H+ (R00114, EC 1.4.1.13). Catalysed by glutamate synthase (NADPH) large chain: gltB.
- 2-Oxoglutarate <=> L-Glutamate. L-Glutamate + NAD+ + H2O <=> 2-Oxoglutarate + Ammonia + NADH + H+ (R00243, EC 1.4.1.2). Catalysed by glutamate dehydrogenase: HUN08_06800.
- Acetate <=> Acetyl adenylate. ATP + Acetate <=> Diphosphate + Acetyl adenylate (R00316, EC 6.2.1.1). Catalysed by acetyl-CoA synthetase: acs.
- Acetyl adenylate <=> Acetyl-CoA. Acetyl adenylate + CoA <=> AMP + Acetyl-CoA (R00236, EC 6.2.1.1). Catalysed by acetyl-CoA synthetase: acs.
- Acetaldehyde <=> Acetate. Acetaldehyde + NAD+ + H2O <=> Acetate + NADH + H+ (R00710, EC 1.2.1.3). Catalysed by aldehyde dehydrogenase (NAD+): HUN08_14590.
- Pyruvate <=> Acetyl-CoA. Pyruvate + CoA + NAD+ <=> Acetyl-CoA + CO2 + NADH + H+ (R00209, EC 1.2.1.104). Catalysed by pyruvate dehydrogenase E1 component: aceE (HUN08_11035); dihydrolipoyl dehydrogenase: lpdA; pyruvate dehydrogenase E2 component (dihydrolipoyllysine-residue acetyltransferase): sucB (HUN08_10810).
- 3-Sulfino-L-alanine <=> Hypotaurine. 3-Sulfino-L-alanine <=> Hypotaurine + CO2 (R02466, EC 4.1.1.15). Catalysed by glutamate decarboxylase: HUN08_16785.
- Taurine <=> L-Cysteate. L-Cysteate <=> Taurine + CO2 (R01682, EC 4.1.1.15). Catalysed by glutamate decarboxylase: HUN08_16785.
- Phosphoenolpyruvate <=> Pyruvate. Nucleoside triphosphate + Pyruvate <=> NDP + Phosphoenolpyruvate (R02320, EC 2.7.1.40). Catalysed by pyruvate kinase: pyk.
- Phosphoenolpyruvate <=> Enolpyruvoyl-2-diphospho-5'-guanosine. Phosphoenolpyruvate + GTP <=> Enolpyruvoyl-2-diphospho-5'-guanosine + Diphosphate (R12646, EC 2.7.7.105). Catalysed by 2-phospho-L-lactate/phosphoenolpyruvate guanylyltransferase: cofC.
- Enolpyruvoyl-2-diphospho-5'-guanosine <=> Dehydro coenzyme F420-0. Enolpyruvoyl-2-diphospho-5'-guanosine + 7,8-Didemethyl-8-hydroxy-5-deazariboflavin <=> GMP + Dehydro coenzyme F420-0 (R12648, EC 2.7.8.28). Catalysed by LPPG:FO 2-phospho-L-lactate transferase: HUN08_12150.
- Oxaloacetate <=> L-Aspartate. L-Aspartate + H2O + Oxygen <=> Oxaloacetate + Ammonia + Hydrogen peroxide (R00357, EC 1.4.3.16). Catalysed by L-aspartate oxidase: nadB.
- 2-Oxoglutarate <=> Succinyl-CoA. 2-Oxoglutarate + CoA + NAD+ <=> Succinyl-CoA + CO2 + NADH + H+ (R08549, EC 1.2.1.105). Catalysed by dihydrolipoyl dehydrogenase: lpdA.
- D-Glutamate <=> D-Glutamine. D-Glutamine + H2O <=> D-Glutamate + Ammonia (R01579, EC 3.5.1.2). Catalysed by glutaminase: glsA; phosphoribosylformylglycinamidine synthase subunit PurQ / glutaminase: purQ.
- (S)-3-Hydroxyisobutyrate <=> (S)-Methylmalonate semialdehyde. (S)-3-Hydroxyisobutyrate + NAD+ <=> (S)-Methylmalonate semialdehyde + NADH + H+ (R05066, EC 1.1.1.31). Catalysed by 3-hydroxyisobutyrate dehydrogenase: mmsB (HUN08_17220).
- (S)-Methylmalonate semialdehyde <=> Methylmalonate. (S)-Methylmalonate semialdehyde + NAD+ + H2O <=> Methylmalonate + NADH + H+ (R03869, EC 1.2.1.3). Catalysed by aldehyde dehydrogenase (NAD+): HUN08_14590.
- (S)-Methylmalonate semialdehyde <=> L-3-Aminoisobutanoate. L-3-Aminoisobutanoate + 2-Oxoglutarate <=> (S)-Methylmalonate semialdehyde + L-Glutamate (R04188, EC 2.6.1.22). Catalysed by 4-aminobutyrate aminotransferase / (S)-3-amino-2-methylpropionate transaminase / 5-aminovalerate transaminase: gabT.
- L-Phenylalanine <=> 2-Phenylacetamide. L-Phenylalanine + Oxygen <=> 2-Phenylacetamide + CO2 (R00698, EC 1.11.1.21). Catalysed by catalase-peroxidase: katG (HUN08_14465).
- 4-Coumaryl alcohol <=> p-Hydroxyphenyl lignin (R04007, EC 1.11.1.21). Catalysed by catalase-peroxidase: katG.
- Coniferyl alcohol <=> Guaiacyl lignin (R02596, EC 1.11.1.21). Catalysed by catalase-peroxidase: katG.
- Sinapyl alcohol <=> Syringyl lignin (R03919, EC 1.11.1.21). Catalysed by catalase-peroxidase: katG.
- Itaconate <=> Itaconyl-CoA. ATP + Itaconate + CoA <=> ADP + Orthophosphate + Itaconyl-CoA (R02404, EC 6.2.1.5). Catalysed by succinyl-CoA synthetase alpha subunit: sucD; succinyl-CoA synthetase beta subunit: sucC.
- GDP <=> GTP. GTP + Pyruvate <=> GDP + Phosphoenolpyruvate (R00430, EC 2.7.1.40). Catalysed by pyruvate kinase: pyk.
- GTP <=> 3',5'-Cyclic GMP. GTP <=> 3',5'-Cyclic GMP + Diphosphate (R00434, EC 4.6.1.1). Catalysed by adenylate cyclase: HUN08_01125.
- Guanine <=> GMP. GMP + Diphosphate <=> Guanine + 5-Phospho-alpha-D-ribose 1-diphosphate (R01229, EC 2.4.2.8). Catalysed by hypoxanthine phosphoribosyltransferase: hpt (HUN08_16090).
- Xanthine <=> Xanthosine 5'-phosphate. Xanthosine 5'-phosphate + Diphosphate <=> Xanthine + 5-Phospho-alpha-D-ribose 1-diphosphate (R02142, EC 2.4.2.8). Catalysed by hypoxanthine phosphoribosyltransferase: hpt.
- dGTP <=> dGMP. dGTP + H2O <=> dGMP + Diphosphate (R01855, EC 3.6.1.-). Catalysed by XTP/dITP diphosphohydrolase: rdgB (HUN08_06475).
- Tetrahydrofolate <=> 10-Formyltetrahydrofolate. 10-Formyltetrahydrofolate + H2O <=> Formate + Tetrahydrofolate (R00944, EC 3.5.1.10). Catalysed by formyltetrahydrofolate deformylase: purU (HUN08_02560).
- Tetrahydrofolate <=> 10-Formyltetrahydrofolate. L-Methionyl-tRNA + 10-Formyltetrahydrofolate <=> Tetrahydrofolate + N-Formylmethionyl-tRNA (R03940, EC 2.1.2.9). Catalysed by methionyl-tRNA formyltransferase: HUN08_08890.
- Adenosine <=> Adenine. Adenosine + Orthophosphate <=> Adenine + alpha-D-Ribose 1-phosphate (R01561, EC 2.4.2.1). Catalysed by purine-nucleoside/S-methyl-5'-thioadenosine phosphorylase / adenosine deaminase: pgeF.
- ATP <=> 3',5'-Cyclic AMP. ATP <=> 3',5'-Cyclic AMP + Diphosphate (R00089, EC 4.6.1.1). Catalysed by adenylate cyclase: HUN08_01125.
- dATP <=> dADP. dATP + Pyruvate <=> dADP + Phosphoenolpyruvate (R01138, EC 2.7.1.40). Catalysed by pyruvate kinase: pyk.
- dADP <=> dAMP. ATP + dAMP <=> ADP + dADP (R01547, EC 2.7.4.3). Catalysed by adenylate kinase: HUN08_13915.
- Deoxyadenosine <=> Deoxyinosine. Deoxyadenosine + H2O <=> Deoxyinosine + Ammonia (R02556, EC 3.5.4.4). Catalysed by adenosine deaminase: HUN08_05605.
- Dimethyl sulfone <=> Methanesulfonic acid. Dimethyl sulfone + 2 Reduced FMN + 2 Oxygen <=> Methanesulfonic acid + Formaldehyde + 2 FMN + 2 H2O (R10203, EC 1.14.14.35). Catalysed by dimethylsulfone monooxygenase: sfnG (HUN08_08310).
- IMP <=> Hypoxanthine. IMP + Diphosphate <=> Hypoxanthine + 5-Phospho-alpha-D-ribose 1-diphosphate (R01132, EC 2.4.2.8). Catalysed by hypoxanthine phosphoribosyltransferase: hpt.
- Dimethylallyl diphosphate <=> tRNA containing 6-isopentenyladenosine. Dimethylallyl diphosphate + tRNA adenine <=> Diphosphate + tRNA containing 6-isopentenyladenosine (R01122, EC 2.5.1.75). Catalysed by tRNA dimethylallyltransferase: miaA (HUN08_09960).
- 3-Methyl-2-oxobutanoic acid <=> L-Valine. L-Valine + Pyruvate <=> 3-Methyl-2-oxobutanoic acid + L-Alanine (R01215, EC 2.6.1.66). Catalysed by alanine-synthesizing transaminase: HUN08_16425.
- D-Fructose 1-phosphate <=> Glycerone phosphate. D-Fructose 1-phosphate <=> Glycerone phosphate + D-Glyceraldehyde (R02568, EC 4.1.2.13). Catalysed by fructose-bisphosphate aldolase, class II: fbaA.
- CTP <=> CMP. CTP + H2O <=> CMP + Diphosphate (R00515, EC 3.6.1.-). Catalysed by nucleoside triphosphate pyrophosphatase: maf (HUN08_05920).
- L-Serine <=> 5,10-Methylenetetrahydromethanopterin. L-Serine + 5,6,7,8-Tetrahydromethanopterin <=> 5,10-Methylenetetrahydromethanopterin + Glycine + H2O (R09099, EC 2.1.2.1). Catalysed by glycine hydroxymethyltransferase: HUN08_05080.
- Uroporphyrinogen I <=> Coproporphyrinogen I. Uroporphyrinogen I <=> Coproporphyrinogen I + 4 CO2 (R04972, EC 4.1.1.37). Catalysed by uroporphyrinogen decarboxylase: hemE.
- Protoporphyrin <=> Magnesium protoporphyrin. ATP + Protoporphyrin + Magnesium cation + H2O <=> ADP + Orthophosphate + Magnesium protoporphyrin + 2 H+ (R03877, EC 6.6.1.1). Catalysed by magnesium chelatase subunit D: HUN08_07585.
- UMP <=> UTP. UTP + H2O <=> UMP + Diphosphate (R00662, EC 3.6.1.-). Catalysed by nucleoside triphosphate pyrophosphatase: maf.
- UMP <=> Uracil. UMP + Diphosphate <=> Uracil + 5-Phospho-alpha-D-ribose 1-diphosphate (R00966, EC 2.4.2.9). Catalysed by pyrimidine operon attenuation protein / uracil phosphoribosyltransferase: pyrR (HUN08_08820).
- Thiamin diphosphate <=> Thiamin monophosphate. Thiamin diphosphate + H2O <=> Thiamin monophosphate + Orthophosphate (R00615, EC 3.6.1.-). Catalysed by ribosome biogenesis GTPase / thiamine phosphate phosphatase: rsgA.
- Thiamin diphosphate <=> Thiamin triphosphate. Thiamin diphosphate + ADP <=> Thiamin triphosphate + AMP (R11319, EC 2.7.4.3). Catalysed by adenylate kinase: HUN08_13915.
- 1-Phosphatidyl-D-myo-inositol <=> Inositol 1-phosphate. 1-Phosphatidyl-D-myo-inositol + H2O <=> Inositol 1-phosphate + 1,2-Diacyl-sn-glycerol (R03332, EC 3.1.4.3). Catalysed by phospholipase C: HUN08_04680.
- Links Ubiquinol and Ubiquinone. 2 Ubiquinol + Oxygen + 4 H+ <=> 2 Ubiquinone + 2 H2O + 4 H+ (R11325, EC 7.1.1.7). Catalysed by cytochrome bd ubiquinol oxidase subunit I: HUN08_03220; cytochrome bd ubiquinol oxidase subunit II: cydB (HUN08_03225).
- meso-2,6-Diaminoheptanedioate <=> UDP-N-acetylmuramoyl-L-alanyl-gamma-D-glutamyl-meso-2,6-diaminopimelate. ATP + UDP-N-acetylmuramoyl-L-alanyl-D-glutamate + meso-2,6-Diaminoheptanedioate <=> ADP + Orthophosphate + UDP-N-acetylmuramoyl-L-alanyl-gamma-D-glutamyl-meso-2,6-diaminopimelate (R02788, EC 6.3.2.13). Catalysed by UDP-N-acetylmuramoyl-L-alanyl-D-glutamate--2,6-diaminopimelate ligase: HUN08_10550.
- UDP-N-acetylmuramoyl-L-alanyl-D-glutamyl-6-carboxy-L-lysyl-D-alanyl-D-alanine <=> Undecaprenyl-diphospho-N-acetylmuramoyl-L-alanyl-D-glutamyl-meso-2,6-diaminopimeloyl-D-alanyl-D-alanine. UDP-N-acetylmuramoyl-L-alanyl-D-glutamyl-6-carboxy-L-lysyl-D-alanyl-D-alanine + di-trans,poly-cis-Undecaprenyl phosphate <=> UMP + Undecaprenyl-diphospho-N-acetylmuramoyl-L-alanyl-D-glutamyl-meso-2,6-diaminopimeloyl-D-alanyl-D-alanine (R05630, EC 2.7.8.13). Catalysed by phospho-N-acetylmuramoyl-pentapeptide-transferase: HUN08_10540.
- Undecaprenyl-diphospho-N-acetylmuramoyl-L-alanyl-D-glutamyl-meso-2,6-diaminopimeloyl-D-alanyl-D-alanine <=> Undecaprenyl-diphospho-N-acetylmuramoyl-(N-acetylglucosamine)-L-alanyl-D-glutamyl-meso-2,6-diaminopimeloyl-D-alanyl-D-alanine. Undecaprenyl-diphospho-N-acetylmuramoyl-L-alanyl-D-glutamyl-meso-2,6-diaminopimeloyl-D-alanyl-D-alanine + UDP-N-acetyl-alpha-D-glucosamine <=> Undecaprenyl-diphospho-N-acetylmuramoyl-(N-acetylglucosamine)-L-alanyl-D-glutamyl-meso-2,6-diaminopimeloyl-D-alanyl-D-alanine + UDP (R05032, EC 2.4.1.227). Catalysed by UDP-N-acetylglucosamine--N-acetylmuramyl-(pentapeptide) pyrophosphoryl-undecaprenol N-acetylglucosamine transferase: murG (HUN08_10525).
- Sucrose <=> D-Glucose + D-Fructose. Sucrose + H2O <=> D-Fructose + D-Glucose (R00801, EC 3.2.1.20). Catalysed by alpha-glucosidase: HUN08_06820.
- alpha,alpha'-Trehalose 6-phosphate <=> alpha,alpha-Trehalose. alpha,alpha'-Trehalose 6-phosphate + H2O <=> alpha,alpha-Trehalose + Orthophosphate (R02778, EC 3.1.3.12). Catalysed by trehalose 6-phosphate phosphatase: otsB (HUN08_02590).
- D-Glucuronolactone <=> D-Glucarate. D-Glucuronolactone + NAD+ + 2 H2O <=> D-Glucarate + NADH + H+ (R02957, EC 1.2.1.3). Catalysed by aldehyde dehydrogenase (NAD+): HUN08_14590.
- Indole-3-acetaldehyde <=> Indole-3-acetate. Indole-3-acetaldehyde + NAD+ + H2O <=> Indole-3-acetate + NADH + H+ (R02678, EC 1.2.1.3). Catalysed by aldehyde dehydrogenase (NAD+): HUN08_14590.
- 3-Hydroxyanthranilate <=> Cinnavalininate. 2 3-Hydroxyanthranilate + 4 Oxygen <=> Cinnavalininate + 2 Superoxide + 2 Hydrogen peroxide + 2 H+ (R02670, EC 1.11.1.21). Catalysed by catalase-peroxidase: katG.
- Nicotinate D-ribonucleotide <=> Deamino-NAD+. Deamino-NAD+ + H2O <=> AMP + Nicotinate D-ribonucleotide (R03004, EC 3.6.1.22). Catalysed by NAD+ diphosphatase: nudC (HUN08_13415).
- NAD+ <=> NADP+. NADPH + NAD+ + H+ <=> NADP+ + NADH + H+ (R13176, EC 7.1.1.1). Catalysed by proton-translocating NAD(P)+ transhydrogenase subunit beta: pntB (HUN08_17735).
- dGDP <=> dGTP. dGTP + Pyruvate <=> dGDP + Phosphoenolpyruvate (R01858, EC 2.7.1.40). Catalysed by pyruvate kinase: pyk.
- dGDP <=> dGMP. ATP + dGMP <=> ADP + dGDP (R02090, EC 2.7.4.8). Catalysed by guanylate kinase: gmk.
- L-Alanine <=> D-Alanine (R00401, EC 5.1.1.1). Catalysed by alanine racemase: HUN08_05280.
- Pyridoxal phosphate <=> Pyridoxamine phosphate. Pyridoxamine phosphate + H2O + Oxygen <=> Pyridoxal phosphate + Ammonia + Hydrogen peroxide (R00277, EC 1.4.3.5). Catalysed by pyridoxamine 5'-phosphate oxidase: pdxH.
- dTTP <=> dTMP. dTTP + H2O <=> dTMP + Diphosphate (R11323, EC 3.6.1.-). Catalysed by nucleoside triphosphate pyrophosphatase: maf.
- 7,8-Diaminononanoate <=> 8-Amino-7-(carboxyamino)nonanoate. 7,8-Diaminononanoate + CO2 <=> 8-Amino-7-(carboxyamino)nonanoate (R12933, EC 6.3.3.3). Catalysed by dethiobiotin synthetase: bioD.
- Maltose <=> D-Glucose. Maltose + H2O <=> 2 D-Glucose (R00028, EC 3.2.1.20). Catalysed by alpha-glucosidase: HUN08_06820.
- Sphinganine 1-phosphate <=> Ethanolamine phosphate. Sphinganine 1-phosphate <=> Ethanolamine phosphate + Hexadecanal (R02464, EC 4.1.2.27). Catalysed by sphinganine-1-phosphate aldolase: HUN08_16585.
- 5-Oxoproline <=> L-Glutamate. ATP + 5-Oxoproline + 2 H2O <=> ADP + Orthophosphate + L-Glutamate (R00251, EC 3.5.2.9). Catalysed by 5-oxoprolinase (ATP-hydrolysing) subunit A: HUN08_15490.
- Propanoate <=> Propanoyl-CoA. ATP + Propanoate + CoA <=> AMP + Diphosphate + Propanoyl-CoA (R00925, EC 6.2.1.1). Catalysed by acetyl-CoA synthetase: acs.
- 4-Aminobutyraldehyde <=> 4-Aminobutanoate. 4-Aminobutyraldehyde + NADP+ + H2O <=> 4-Aminobutanoate + NADPH + H+ (R01986, EC 1.2.1.3). Catalysed by aldehyde dehydrogenase (NAD+): HUN08_14590.
- 4-Aminobutyraldehyde <=> 4-Aminobutanoate. 4-Aminobutyraldehyde + NAD+ + H2O <=> 4-Aminobutanoate + NADH + H+ (R02549, EC 1.2.1.3). Catalysed by aldehyde dehydrogenase (NAD+): HUN08_14590.
- 3'-Phosphoadenylyl sulfate <=> Adenylyl sulfate. 3'-Phosphoadenylyl sulfate + H2O <=> Adenylyl sulfate + Orthophosphate (R00508, EC 3.1.3.7). Catalysed by 3'(2'), 5'-bisphosphate nucleotidase: HUN08_03750.
- sn-Glycerol 3-phosphate <=> Glycerol. ATP + Glycerol <=> ADP + sn-Glycerol 3-phosphate (R00847, EC 2.7.1.30). Catalysed by glycerol kinase: glpK (HUN08_05700).
- Acylglycerone phosphate <=> O-Alkylglycerone phosphate. Acylglycerone phosphate + Long-chain alcohol <=> O-Alkylglycerone phosphate + Long-chain acid anion (R04311, EC 2.5.1.26). Catalysed by alkyldihydroxyacetonephosphate synthase: HUN08_18180.
- CDP-diacylglycerol <=> Phosphatidylglycerophosphate. CDP-diacylglycerol + sn-Glycerol 3-phosphate <=> CMP + Phosphatidylglycerophosphate (R01801, EC 2.7.8.5). Catalysed by CDP-diacylglycerol---glycerol-3-phosphate 3-phosphatidyltransferase: pgsA (HUN08_10045).
- CDP-diacylglycerol + Phosphatidylglycerol <=> Cardiolipin. Phosphatidylglycerol + CDP-diacylglycerol <=> Cardiolipin + CMP (R02030, EC 2.7.8.41). Catalysed by cardiolipin synthase (CMP-forming): HUN08_09450.
- D-Glucose 6-phosphate <=> D-Fructose 6-phosphate (R00771, EC 5.3.1.9). Catalysed by glucose-6-phosphate isomerase: pgi.
- Cys-Gly <=> Glycine + L-Cysteine. Cys-Gly + H2O <=> L-Cysteine + Glycine (R00899, EC 3.4.11.2). Catalysed by aminopeptidase N: pepN (HUN08_06920).
- R-S-Cysteinylglycine <=> S-Substituted L-cysteine. R-S-Cysteinylglycine + H2O <=> S-Substituted L-cysteine + Glycine (R04951, EC 3.4.11.2). Catalysed by aminopeptidase N: pepN.
- Peptide <=> L-Proline. Peptide + H2O <=> L-Proline + Peptide (R00135, EC 3.4.11.5). Catalysed by proline iminopeptidase: pip (HUN08_10905).
- L-Asparagine <=> L-Aspartate. ATP + L-Aspartate + L-Glutamine + H2O <=> AMP + Diphosphate + L-Asparagine + L-Glutamate (R00578, EC 6.3.5.4). Catalysed by asparagine synthase (glutamine-hydrolysing): asnB (HUN08_10750).
- ITP <=> IMP. ITP + H2O <=> IMP + Diphosphate (R00720, EC 3.6.1.66). Catalysed by XTP/dITP diphosphohydrolase: rdgB.
- ITP <=> IDP. ATP + IDP <=> ADP + ITP (R00722, EC 2.7.4.6). Catalysed by nucleoside-diphosphate kinase: ndk.
- Butanal <=> Butanoyl-CoA. Butanal + CoA + NAD+ <=> Butanoyl-CoA + NADH + H+ (R01172, EC 1.2.1.10). Catalysed by acetaldehyde dehydrogenase: HUN08_02905.
- Pyridoxal <=> Pyridoxamine. Pyridoxamine + H2O + Oxygen <=> Pyridoxal + Ammonia + Hydrogen peroxide (R01710, EC 1.4.3.5). Catalysed by pyridoxamine 5'-phosphate oxidase: pdxH.
- Pyridoxal <=> Pyridoxine. Pyridoxine + Oxygen <=> Pyridoxal + Hydrogen peroxide (R01711, EC 1.4.3.5). Catalysed by pyridoxamine 5'-phosphate oxidase: pdxH.
- O-Acetyl-L-homoserine <=> L-Homoserine. Acetyl-CoA + L-Homoserine <=> CoA + O-Acetyl-L-homoserine (R01776, EC 2.3.1.31). Catalysed by homoserine O-acetyltransferase/O-succinyltransferase: HUN08_05520.
- Imidazole-4-acetaldehyde <=> Imidazole-4-acetate. Imidazole-4-acetaldehyde + NAD+ + H2O <=> Imidazole-4-acetate + NADH + H+ (R04065, EC 1.2.1.3). Catalysed by aldehyde dehydrogenase (NAD+): HUN08_14590.
- Nicotinamide D-ribonucleotide <=> NAD+. NAD+ + H2O <=> AMP + Nicotinamide D-ribonucleotide (R00103, EC 3.6.1.22). Catalysed by NAD+ diphosphatase: nudC.
- beta-D-Fructose 6-phosphate <=> alpha-D-Glucose 6-phosphate. alpha-D-Glucose 6-phosphate <=> beta-D-Fructose 6-phosphate (R02740, EC 5.3.1.9). Catalysed by glucose-6-phosphate isomerase: pgi.
- 2-Deoxy-D-ribose 5-phosphate <=> D-Glyceraldehyde 3-phosphate. 2-Deoxy-D-ribose 5-phosphate <=> D-Glyceraldehyde 3-phosphate + Acetaldehyde (R01066, EC 4.1.2.4). Catalysed by deoxyribose-phosphate aldolase: HUN08_02565.
- UDP-N-acetylmuramoyl-L-alanine <=> UDP-N-acetylmuramoyl-L-alanyl-D-glutamate. ATP + UDP-N-acetylmuramoyl-L-alanine + D-Glutamate <=> ADP + Orthophosphate + UDP-N-acetylmuramoyl-L-alanyl-D-glutamate (R02783, EC 6.3.2.9). Catalysed by UDP-N-acetylmuramoylalanine--D-glutamate ligase: murD (HUN08_10535).
- UDPMurNAc(oyl-L-Ala-D-gamma-Glu-L-Lys-D-Ala-D-Ala) <=> MurAc(oyl-L-Ala-D-gamma-Glu-L-Lys-D-Ala-D-Ala)-diphospho-undecaprenol. UDPMurNAc(oyl-L-Ala-D-gamma-Glu-L-Lys-D-Ala-D-Ala) + di-trans,poly-cis-Undecaprenyl phosphate <=> UMP + MurAc(oyl-L-Ala-D-gamma-Glu-L-Lys-D-Ala-D-Ala)-diphospho-undecaprenol (R05629, EC 2.7.8.13). Catalysed by phospho-N-acetylmuramoyl-pentapeptide-transferase: HUN08_10540.
- MurAc(oyl-L-Ala-D-gamma-Glu-L-Lys-D-Ala-D-Ala)-diphospho-undecaprenol <=> Undecaprenyl-diphospho-N-acetylmuramoyl-(N-acetylglucosamine)-L-alanyl-gamma-D-glutamyl-L-lysyl-D-alanyl-D-alanine. MurAc(oyl-L-Ala-D-gamma-Glu-L-Lys-D-Ala-D-Ala)-diphospho-undecaprenol + UDP-N-acetyl-alpha-D-glucosamine <=> Undecaprenyl-diphospho-N-acetylmuramoyl-(N-acetylglucosamine)-L-alanyl-gamma-D-glutamyl-L-lysyl-D-alanyl-D-alanine + UDP (R05662, EC 2.4.1.227). Catalysed by UDP-N-acetylglucosamine--N-acetylmuramyl-(pentapeptide) pyrophosphoryl-undecaprenol N-acetylglucosamine transferase: murG.
- Undecaprenyl-diphospho-N-acetylmuramoyl-(N-acetylglucosamine)-L-alanyl-gamma-D-glutamyl-L-lysyl-D-alanyl-D-alanine <=> Undecaprenyl-diphospho-N-acetylmuramoyl-(N-acetylglucosamine)-L-alanyl-D-isoglutaminyl-L-lysyl-D-alanyl-D-alanine. ATP + Undecaprenyl-diphospho-N-acetylmuramoyl-(N-acetylglucosamine)-L-alanyl-gamma-D-glutamyl-L-lysyl-D-alanyl-D-alanine + Ammonia <=> ADP + Orthophosphate + Undecaprenyl-diphospho-N-acetylmuramoyl-(N-acetylglucosamine)-L-alanyl-D-isoglutaminyl-L-lysyl-D-alanyl-D-alanine (R05030, EC 6.3.5.13). Catalysed by lipid II isoglutaminyl synthase (glutamine-hydrolysing): HUN08_01425.
- XTP <=> Xanthosine 5'-phosphate. XTP + H2O <=> Xanthosine 5'-phosphate + Diphosphate (R02720, EC 3.6.1.66). Catalysed by XTP/dITP diphosphohydrolase: rdgB.
- 4-Trimethylammoniobutanal <=> 4-Trimethylammoniobutanoate. 4-Trimethylammoniobutanal + NAD+ + H2O <=> 4-Trimethylammoniobutanoate + NADH + H+ (R03283, EC 1.2.1.3). Catalysed by aldehyde dehydrogenase (NAD+): HUN08_14590.
- Carbamate <=> Carbamoyl phosphate. ATP + Carbamate <=> ADP + Carbamoyl phosphate (R01395, EC 6.3.5.5). Catalysed by carbamoyl-phosphate synthase large subunit: carB; carbamoyl-phosphate synthase small subunit: carA.
- D-Allose 6-phosphate <=> D-Allulose 6-phosphate (R09030, EC 5.3.1.6). Catalysed by ribose 5-phosphate isomerase B: HUN08_06945.
- Glutaminyl-tRNA <=> L-Glutamyl-tRNA(Gln). Glutaminyl-tRNA + L-Glutamate + Orthophosphate + ADP <=> L-Glutamyl-tRNA(Gln) + L-Glutamine + ATP + H2O (R03905, EC 6.3.5.7). Catalysed by aspartyl-tRNA(Asn)/glutamyl-tRNA(Gln) amidotransferase subunit A: gatA (HUN08_11830); aspartyl-tRNA(Asn)/glutamyl-tRNA(Gln) amidotransferase subunit B: gatB (HUN08_11800); aspartyl-tRNA(Asn)/glutamyl-tRNA(Gln) amidotransferase subunit C: gatC (HUN08_11835).
- O-1-Alk-1-enyl-2-acyl-sn-glycero-3-phosphoethanolamine <=> 1-Alkenyl-2-acylglycerol. O-1-Alk-1-enyl-2-acyl-sn-glycero-3-phosphoethanolamine + H2O <=> 1-Alkenyl-2-acylglycerol + Ethanolamine phosphate (R07381, EC 3.1.4.3). Catalysed by phospholipase C: HUN08_04680.
- Phenylpropanoate <=> cis-3-(Carboxy-ethyl)-3,5-cyclo-hexadiene-1,2-diol. Phenylpropanoate + Oxygen + NADH + H+ <=> cis-3-(Carboxy-ethyl)-3,5-cyclo-hexadiene-1,2-diol + NAD+ (R06782, EC 1.14.12.19). Catalysed by 3-phenylpropionate/trans-cinnamate dioxygenase ferredoxin reductase component: HUN08_10155.
- 5-Hydroxyindoleacetaldehyde <=> 5-Hydroxyindoleacetate. 5-Hydroxyindoleacetaldehyde + NAD+ + H2O <=> 5-Hydroxyindoleacetate + H+ + NADH (R04903, EC 1.2.1.3). Catalysed by aldehyde dehydrogenase (NAD+): HUN08_14590.
- Selenohomocysteine <=> L-Selenomethionine. Selenohomocysteine + 5-Methyltetrahydropteroyltri-L-glutamate <=> L-Selenomethionine + Tetrahydropteroyltri-L-glutamate (R09365, EC 2.1.1.13, 2.1.1.14). Catalysed by 5-methyltetrahydrofolate--homocysteine methyltransferase: metH; 5-methyltetrahydropteroyltriglutamate--homocysteine methyltransferase: metE.
- L-Selenomethionine <=> Selenomethionyl-tRNA(Met). ATP + L-Selenomethionine + tRNA(Met) <=> AMP + Diphosphate + Selenomethionyl-tRNA(Met) (R04773, EC 6.1.1.10). Catalysed by methionyl-tRNA synthetase: HUN08_04200.
- trans-3-Chloroacrylic acid <=> trans-3-Chloroallyl aldehyde. trans-3-Chloroallyl aldehyde + H2O <=> trans-3-Chloroacrylic acid + 2 H+ (R05237, EC 1.2.1.3). Catalysed by aldehyde dehydrogenase (NAD+): HUN08_14590.
- cis-3-Chloroacrylic acid <=> cis-3-Chloroallyl aldehyde. cis-3-Chloroallyl aldehyde + H2O <=> cis-3-Chloroacrylic acid + 2 H+ (R05238, EC 1.2.1.3). Catalysed by aldehyde dehydrogenase (NAD+): HUN08_14590.
- Chloroacetic acid <=> Chloroacetaldehyde. Chloroacetaldehyde + NAD+ + H2O <=> Chloroacetic acid + NADH + H+ (R05286, EC 1.2.1.3). Catalysed by aldehyde dehydrogenase (NAD+): HUN08_14590.
- Cobalt-precorrin 3 <=> Cobalt-precorrin 4. Cobalt-precorrin 3 + S-Adenosyl-L-methionine <=> Cobalt-precorrin 4 + S-Adenosyl-L-homocysteine (R05809, EC 2.1.1.131). Catalysed by precorrin-2 C20-methyltransferase / precorrin-3B C17-methyltransferase: HUN08_09270.
- Triacylated phosphatidyl-myo-inositol tetramannoside <=> Triacylated phosphatidyl-myo-inositol pentamannoside. beta-D-Mannosylphosphodecaprenol + Triacylated phosphatidyl-myo-inositol tetramannoside <=> Decaprenol phosphate + Triacylated phosphatidyl-myo-inositol pentamannoside (R11997, EC 2.4.1.-). Catalysed by alpha-1,2-mannosyltransferase: HUN08_10640.
- Bilirubin <=> Biliverdin. Bilirubin + Oxidised coenzyme F420-(gamma-Glu)n <=> Biliverdin + Reduced coenzyme F420-(gamma-Glu)n (R12481, EC 1.3.98.-). Catalysed by F420H(2)-dependent biliverdin reductase: HUN08_09300.

## Other genes on the map
- atpB (HUN08_06305): F-type H+-transporting ATPase subunit a [K02108]
- atpD (HUN08_06335): F-type H+/Na+-transporting ATPase subunit beta [K02112; EC 7.1.2.2, 7.2.2.1]
- HUN08_06320: F0F1 ATP synthase subunit delta [K02113]
- ctaD (HUN08_12010): cytochrome c oxidase subunit I [K02274; EC 7.1.1.9]
- HUN08_10720: heme-copper oxidase subunit III [K02276; EC 7.1.1.9]
- dacB (HUN08_16110): D-alanyl-D-alanine carboxypeptidase/D-alanyl-D-alanine-endopeptidase [K07259; EC 3.4.16.4, 3.4.21.-]
- HUN08_01885: M15 family metallopeptidase [K07260; EC 3.4.17.14]
- HUN08_04590: acyl-CoA desaturase [K22769; EC 1.14.19.-]
- HUN08_13655: fatty acid desaturase [K22769; EC 1.14.19.-]
- HUN08_06030: LCP family protein [K27775]

The pathway described above: Metabolic pathways - Gordonia sp. X0973
KEGG pathway goo01100

## Modules complete in this genome
- Valine/isoleucine biosynthesis, pyruvate => valine / 2-oxobutanoate => isoleucine (M00019)
- Histidine biosynthesis, PRPP => histidine (M00026)
- Ornithine biosynthesis, glutamate => ornithine (M00028)
- De novo purine biosynthesis, PRPP + glutamine => IMP (M00048)
- Adenine ribonucleotide biosynthesis, IMP => ADP,ATP (M00049)
- Ectoine biosynthesis, aspartate => ectoine (M00033)
- Succinate dehydrogenase, prokaryotes (M00149)
- Citrate cycle, first carbon oxidation, oxaloacetate => 2-oxoglutarate (M00010)
- Glyoxylate cycle (M00012)
- Glycolysis, core module involving three-carbon compounds (M00002)
- Gluconeogenesis, oxaloacetate => fructose-6P (M00003)
- Glycolysis (Embden-Meyerhof pathway), glucose => pyruvate (M00001)
- Pentose phosphate pathway, non-oxidative phase, fructose-6P => ribose-5P (M00007)
- Proline biosynthesis, glutamate => proline (M00015)
- Lysine biosynthesis, succinyl-DAP pathway, aspartate => lysine (M00016)
- Coenzyme A biosynthesis, pantothenate => CoA (M00120)
- Biotin biosynthesis, pimeloyl-ACP/CoA => biotin (M00123)
- Assimilatory sulfate reduction, sulfate => H2S (M00176)
- Cytochrome c oxidase, prokaryotes (M00155)
- Glycine cleavage system (M00621)
- Dissimilatory nitrate reduction, nitrate => ammonia (M00530)
- Isoleucine biosynthesis, threonine => 2-oxobutanoate => isoleucine (M00570)
- F-type ATPase, prokaryotes and chloroplasts (M00157)
- Phosphate acetyltransferase-acetate kinase pathway, acetyl-CoA => acetate (M00579)
- Leucine biosynthesis, 2-oxoisovalerate => 2-oxoisocaproate (M00432)
- CAM (Crassulacean acid metabolism), dark (M00168)
- Pyruvate oxidation, pyruvate => acetyl-CoA (M00307)
- dTDP-L-Rha biosynthesis, Glc-1P => dTDP-L-Rha (M00793)
- Glycogen biosynthesis, glucose-1P => glycogen/starch (M00854)
- Lipoic acid biosynthesis, plants and bacteria, octanoyl-ACP => dihydrolipoyl-E2/H (M00881)
- Pyrimidine deoxyribonucleotide biosynthesis, UDP => dTTP (M00938)
- UDP-GlcNAc biosynthesis, prokaryotes, Fru-6P => UDP-GlcNAc (M00909)
- Pyridoxal phosphate biosynthesis, R5P + glyceraldehyde-3P + glutamine => pyridoxal-P (M00916)
- UDP-MurNAc biosynthesis, Fru-6P => UDP-MurNAc (M00995)
- Mycolic acid biosynthesis, meromycolic acid + alpha-carboxyacyl-CoA + trehalose => TMM => TDM/mAGP/GMM (M00887)
- Meromycolic acid biosynthesis, initiation and elongation FAS II (KasA) (M00885)
- Methylcitrate cycle (M00982)
- GDP-Man biosynthesis, Fru-6P => GDP-Man (M01000)
